One subsystem of Lactobacillus salivarius DSM 20555 = ATCC 11741 (Tjmoutinho/Lactobacillus), a genome-scale metabolic model of Ligilactobacillus salivarius DSM 20555 = ATCC 11741: 3 reactions and 1 gene.
The model file names no subsystems; reactions are grouped by the subsystem or pathway that their identifiers have in BiGG, VMH, KEGG or MetaCyc, so a group may be only a fragment of its pathway.

reaction | equation | compartment | EC | gene rule | PMID
rxn07680 | NAD + 3-Hydroxy-OPC8-CoA <-> NADH + H+ + 3-Oxo-OPC8-CoA | cytosol | 1.1.1.211, 1.1.1.35 | 1423799_._3_._peg_._1833 | -
rxn07688 | NAD + 3-Hydroxy-OPC4-CoA <-> NADH + H+ + 3-Oxo-OPC4-CoA | cytosol | 1.1.1.211, 1.1.1.35 | 1423799_._3_._peg_._1833 | -
rxn07684 | NAD + 3-Hydroxy-OPC6-CoA <-> NADH + H+ + 3-Oxo-OPC6-CoA | cytosol | 1.1.1.211, 1.1.1.35 | 1423799_._3_._peg_._1833 | -

Subsystem: alpha-Linolenic acid metabolism